One subsystem of GCF_964246075.1 (pascalaldo/bigg_models_data), a genome-scale metabolic model of an organism or community that the file does not name: 20 reactions and 27 genes.
The model file names no subsystems; reactions are grouped by the subsystem or pathway that their identifiers have in BiGG, VMH, KEGG or MetaCyc, so a group may be only a fragment of its pathway.

1. Homoserine O trans acetylase, EC 2.3.1.31
   Acetyl-CoA + L-Homoserine -> O Acetyl L homoserine + CoA  (cytosol)
   Genes: CLOINNGCF_964246075_15695 or CLOINNGCF_964246075_16855

2. O acetylhomoserine  thiol  lyase, EC 2.5.1.49
   O Acetyl L homoserine + Methanethiol -> Acetate + H+ + L-Methionine  (cytosol)
   Genes: CLOINNGCF_964246075_15880 and CLOINNGCF_964246075_16850

3. Metb1 (rev), EC 2.5.1.48
   O Acetyl L homoserine + L-Cysteine <-> Acetate + L-Cystathionine + H+  (cytosol)
   Genes: CLOINNGCF_964246075_20505

4. Cystathionine b-lyase, EC 4.4.1.8
   L-Cystathionine + H2O -> L-Homocysteine + Ammonium + Pyruvate  (cytosol)
   Genes: CLOINNGCF_964246075_06270 or CLOINNGCF_964246075_09565 or CLOINNGCF_964246075_16155 or CLOINNGCF_964246075_18805 or CLOINNGCF_964246075_19840

5. Homocysteine S-methyltransferase, EC 2.1.1.10
   S-Adenosyl-L-methionine + L-Homocysteine -> S-Adenosyl-L-homocysteine + H+ + L-Methionine  (cytosol)
   Genes: CLOINNGCF_964246075_04840 or CLOINNGCF_964246075_18860

6. S-adenosylhomocysteine nucleosidase, EC 3.2.2.9
   S-Adenosyl-L-homocysteine + H2O -> Adenine + S-Ribosyl-L-homocysteine  (cytosol)
   Genes: CLOINNGCF_964246075_01285 or CLOINNGCF_964246075_05795 or CLOINNGCF_964246075_13750

7. S-ribosylhomocysteine cleavage enzyme, EC 4.4.1.21
   S-Ribosyl-L-homocysteine -> 4,5-dihydroxy-2,3-pentanedione + L-Homocysteine  (cytosol)
   Genes: CLOINNGCF_964246075_02875

8. 4,5-dihydroxy-2,3-pentanedione cyclization (spontaneous)
   4,5-dihydroxy-2,3-pentanedione -> (2R,4S)-2-methyl-2,4-dihydroxydihydrofuran-3-one  (cytosol)
   Genes: none (spontaneous)

9. (2R,4S)-2-methyl-2,3,3,4-tetrahydroxytetrahydrofuran synthesis (spontaneous)
   H2O + (2R,4S)-2-methyl-2,4-dihydroxydihydrofuran-3-one -> (2R,4S)-2-methyl-2,3,3,4-tetrahydroxytetrahydrofuran  (cytosol)
   Genes: none (spontaneous)

10. Methionine synthase, EC 2.1.1.13
   5-Methyltetrahydrofolate + L-Homocysteine -> H+ + L-Methionine + 5,6,7,8-Tetrahydrofolate  (cytosol)
   Genes: CLOINNGCF_964246075_04835 or CLOINNGCF_964246075_04840 or CLOINNGCF_964246075_13975

11. Methionine adenosyltransferase, EC 2.5.1.6
   ATP + H2O + L-Methionine -> S-Adenosyl-L-methionine + Phosphate + Diphosphate  (cytosol)
   Genes: CLOINNGCF_964246075_09520 or CLOINNGCF_964246075_18090

12. Cytosine 5 methyltransferase, EC 2.1.1.37
   S-Adenosyl-L-methionine + Cytosine <-> 5-Methylcytosine + S-Adenosyl-L-homocysteine + H+  (cytosol)
   Genes: CLOINNGCF_964246075_01735

13. MS_1
   L-Homocysteine + 5 Methyltetrahydropteroyltri L glutamate C25H36N8O12 <-> Tetrahydropteroyltri L glutamate C24H34N8O12 + L-Methionine  (cytosol)

14. O-succinylhomoserine lyase (H2S), EC 2.5.1.-, 2.5.1.48
   Hydrogen sulfide + O-Succinyl-L-homoserine <-> H+ + L-Homocysteine + Succinate  (cytosol)
   Genes: CLOINNGCF_964246075_15695 or CLOINNGCF_964246075_20505

15. O acetylhomoserine  thiol  lyase, EC 2.5.1.49
   O Acetyl L homoserine + Hydrogen sulfide -> Acetate + H+ + L-Homocysteine  (cytosol)
   Genes: CLOINNGCF_964246075_15695 or CLOINNGCF_964246075_16850

16. Homoserine O-succinyltransferase, EC 2.3.1.46
   L-Homoserine + Succinyl-CoA -> CoA + O-Succinyl-L-homoserine  (cytosol)
   Genes: CLOINNGCF_964246075_16855

17. O-succinylhomoserine lyase (L-cysteine), EC 2.5.1.48
   L-Cysteine + O-Succinyl-L-homoserine -> L-Cystathionine + H+ + Succinate  (cytosol)
   Genes: CLOINNGCF_964246075_15695 or CLOINNGCF_964246075_16850 or CLOINNGCF_964246075_20505

18. O succinylhomoserine lyase  elimination   reversible, EC 2.5.1.48, 4.2.99.9
   H2O + O-Succinyl-L-homoserine -> 2-Oxobutanoate + H+ + Ammonium + Succinate  (cytosol)
   Genes: CLOINNGCF_964246075_20505

19. L-methionine-S-oxide reductase, EC 1.8.4.13, 1.8.4.14
   L-Methionine Sulfoxide + Reduced thioredoxin -> H2O + L-Methionine + Oxidized thioredoxin  (cytosol)
   Genes: CLOINNGCF_964246075_08020 or CLOINNGCF_964246075_09825 or CLOINNGCF_964246075_11260 or CLOINNGCF_964246075_14225 or (CLOINNGCF_964246075_08020 and CLOINNGCF_964246075_14225) or (CLOINNGCF_964246075_09825 and CLOINNGCF_964246075_14225) or (CLOINNGCF_964246075_11260 and CLOINNGCF_964246075_11430) or (CLOINNGCF_964246075_11260 and CLOINNGCF_964246075_17510) or (CLOINNGCF_964246075_11430 and CLOINNGCF_964246075_14225) or (CLOINNGCF_964246075_14225 and CLOINNGCF_964246075_17510)

20. L-methionine-R-sulfoxide reductase, EC 1.8.4.14
   L-methionine-R-sulfoxide + Reduced thioredoxin -> H2O + L-Methionine + Oxidized thioredoxin  (cytosol)
   Genes: CLOINNGCF_964246075_08020 or CLOINNGCF_964246075_09825 or CLOINNGCF_964246075_11260 or CLOINNGCF_964246075_11430 or CLOINNGCF_964246075_14225 or (CLOINNGCF_964246075_11260 and CLOINNGCF_964246075_11430) or (CLOINNGCF_964246075_11260 and CLOINNGCF_964246075_17510) or (CLOINNGCF_964246075_11430 and CLOINNGCF_964246075_14225) or (CLOINNGCF_964246075_14225 and CLOINNGCF_964246075_17510)

Subsystem: Methionine Metabolism